Isoprenoid Biosynthesis in Geobacter metallireducens
Subsystem of Geobacter_metallireducens_GS-15_SEED_model (yw595/SEED), a genome-scale metabolic model of Geobacter metallireducens. It holds 3 reactions and 2 genes.

1. MECDPDH
   NADH + H+ + 2-C-methyl-D-erythritol2-4-cyclodiphosphate => H2O + NAD + 1-Hydroxy-2-methyl-2-butenyl 4-diphosphate  (cytosol)
   Genes: peg.1194

2. 1-hydroxy-2-methyl-2-(E)-butenyl 4-diphosphate reductase (ipdp), EC 1.17.1.2
   NADH + H+ + 1-Hydroxy-2-methyl-2-butenyl 4-diphosphate => H2O + NAD + Isopentenyldiphosphate  (cytosol)
   Genes: peg.941

3. 1-hydroxy-2-methyl-2-(E)-butenyl 4-diphosphate reductase (dmpp), EC 1.17.1.2
   NADH + H+ + 1-Hydroxy-2-methyl-2-butenyl 4-diphosphate => H2O + NAD + DMAPP  (cytosol)
   Genes: peg.941